A KEGG organism pathway
Organism: Novosphingobium sp. P6W (Prokaryotes > Bacteria > Alphaproteobacteria > Novosphingobium)
The steps and any description are KEGG's general ones. This genome's genes are matched to them by orthology.
Only part of this genome's gene assignments is listed here.

Reaction sequence 1:
1. Pyruvate => (S)-2-Acetolactate. (S)-2-Acetolactate + CO2 <=> 2 Pyruvate (R00226, EC 2.2.1.6). Catalysed by acetolactate synthase I/II/III large subunit: TQ38_008020, ilvB (TQ38_010180), TQ38_015260, TQ38_019610; acetolactate synthase I/III small subunit: TQ38_010185.
2. (S)-2-Acetolactate <=> 3-Hydroxy-3-methyl-2-oxobutanoic acid (R05071, EC 1.1.1.86). Catalysed by ketol-acid reductoisomerase: TQ38_010190.
3. 3-Hydroxy-3-methyl-2-oxobutanoic acid => (R)-2,3-Dihydroxy-3-methylbutanoate. (R)-2,3-Dihydroxy-3-methylbutanoate + NADP+ <=> 3-Hydroxy-3-methyl-2-oxobutanoic acid + NADPH + H+ (R04440, EC 1.1.1.86). Catalysed by ketol-acid reductoisomerase: TQ38_010190.
- Alternative to steps 2-3: (S)-2-Acetolactate => (R)-2,3-Dihydroxy-3-methylbutanoate. (R)-2,3-Dihydroxy-3-methylbutanoate + NADP+ <=> (S)-2-Acetolactate + NADPH + H+ (R04439, EC 1.1.1.86). Catalysed by ketol-acid reductoisomerase: TQ38_010190.
4. (R)-2,3-Dihydroxy-3-methylbutanoate => 3-Methyl-2-oxobutanoic acid. (R)-2,3-Dihydroxy-3-methylbutanoate <=> 3-Methyl-2-oxobutanoic acid + H2O (R04441, EC 4.2.1.9). Catalysed by dihydroxy-acid dehydratase: TQ38_011340.
5. 3-Methyl-2-oxobutanoic acid <=> L-Valine. L-Valine + 2-Oxoglutarate <=> 3-Methyl-2-oxobutanoic acid + L-Glutamate (R01214, EC 2.6.1.42). Catalysed by branched-chain amino acid aminotransferase: TQ38_011925, TQ38_020040.
6. New starting compound: 2-Oxobutanoate => (S)-2-Aceto-2-hydroxybutanoate. Pyruvate + 2-Oxobutanoate <=> (S)-2-Aceto-2-hydroxybutanoate + CO2 (R08648, EC 2.2.1.6). Catalysed by acetolactate synthase I/II/III large subunit: TQ38_008020, ilvB, TQ38_015260, TQ38_019610; acetolactate synthase I/III small subunit: TQ38_010185.
7. (S)-2-Aceto-2-hydroxybutanoate <=> (R)-3-Hydroxy-3-methyl-2-oxopentanoate (R05069, EC 1.1.1.86). Catalysed by ketol-acid reductoisomerase: TQ38_010190.
8. (R)-3-Hydroxy-3-methyl-2-oxopentanoate => (R)-2,3-Dihydroxy-3-methylpentanoate. (R)-2,3-Dihydroxy-3-methylpentanoate + NADP+ <=> (R)-3-Hydroxy-3-methyl-2-oxopentanoate + NADPH + H+ (R05068, EC 1.1.1.86). Catalysed by ketol-acid reductoisomerase: TQ38_010190.
9. (R)-2,3-Dihydroxy-3-methylpentanoate => (S)-3-Methyl-2-oxopentanoic acid. (R)-2,3-Dihydroxy-3-methylpentanoate <=> (S)-3-Methyl-2-oxopentanoic acid + H2O (R05070, EC 4.2.1.9). Catalysed by dihydroxy-acid dehydratase: TQ38_011340.
10. (S)-3-Methyl-2-oxopentanoic acid <=> L-Isoleucine. L-Isoleucine + 2-Oxoglutarate <=> (S)-3-Methyl-2-oxopentanoic acid + L-Glutamate (R02199, EC 2.6.1.42). Catalysed by branched-chain amino acid aminotransferase: TQ38_011925, TQ38_020040.

Reaction sequence 2:
1. L-Aspartate => 4-Phospho-L-aspartate. ATP + L-Aspartate <=> ADP + 4-Phospho-L-aspartate (R00480, EC 2.7.2.4). Catalysed by aspartate kinase: TQ38_002840, TQ38_019220.
2. 4-Phospho-L-aspartate => L-Aspartate 4-semialdehyde. L-Aspartate 4-semialdehyde + Orthophosphate + NADP+ <=> 4-Phospho-L-aspartate + NADPH + H+ (R02291, EC 1.2.1.11). Catalysed by aspartate-semialdehyde dehydrogenase: TQ38_007105, TQ38_015650.
3. L-Aspartate 4-semialdehyde => (2S,4S)-4-Hydroxy-2,3,4,5-tetrahydrodipicolinate. L-Aspartate 4-semialdehyde + Pyruvate <=> (2S,4S)-4-Hydroxy-2,3,4,5-tetrahydrodipicolinate + H2O (R10147, EC 4.3.3.7). Catalysed by 4-hydroxy-tetrahydrodipicolinate synthase: TQ38_004830, TQ38_011815, TQ38_018900.
4. (2S,4S)-4-Hydroxy-2,3,4,5-tetrahydrodipicolinate => 2,3,4,5-Tetrahydrodipicolinate. 2,3,4,5-Tetrahydrodipicolinate + NAD+ + H2O <=> (2S,4S)-4-Hydroxy-2,3,4,5-tetrahydrodipicolinate + NADH + H+ (R04198, EC 1.17.1.8). Catalysed by 4-hydroxy-tetrahydrodipicolinate reductase: TQ38_003470. Alternatively: 2,3,4,5-Tetrahydrodipicolinate + NADP+ + H2O <=> (2S,4S)-4-Hydroxy-2,3,4,5-tetrahydrodipicolinate + NADPH + H+ (R04199, EC 1.17.1.8). Catalysed by 4-hydroxy-tetrahydrodipicolinate reductase: TQ38_003470.
5. 2,3,4,5-Tetrahydrodipicolinate => N-Succinyl-2-L-amino-6-oxoheptanedioate. Succinyl-CoA + 2,3,4,5-Tetrahydrodipicolinate + H2O <=> CoA + N-Succinyl-2-L-amino-6-oxoheptanedioate (R04365, EC 2.3.1.117). Catalysed by 2,3,4,5-tetrahydropyridine-2,6-dicarboxylate N-succinyltransferase: dapD (TQ38_014485).
6. N-Succinyl-2-L-amino-6-oxoheptanedioate => N-Succinyl-LL-2,6-diaminoheptanedioate. N-Succinyl-LL-2,6-diaminoheptanedioate + 2-Oxoglutarate <=> N-Succinyl-2-L-amino-6-oxoheptanedioate + L-Glutamate (R04475, EC 2.6.1.17). Catalysed by acetylornithine/N-succinyldiaminopimelate aminotransferase: TQ38_016080; N-succinyldiaminopimelate aminotransferase: TQ38_005895.
7. N-Succinyl-LL-2,6-diaminoheptanedioate => LL-2,6-Diaminoheptanedioate. N-Succinyl-LL-2,6-diaminoheptanedioate + H2O <=> Succinate + LL-2,6-Diaminoheptanedioate (R02734, EC 3.5.1.18). Catalysed by succinyl-diaminopimelate desuccinylase: TQ38_003490.
8. LL-2,6-Diaminoheptanedioate <=> meso-2,6-Diaminoheptanedioate (R02735, EC 5.1.1.7). Catalysed by diaminopimelate epimerase: TQ38_006625.
9. meso-2,6-Diaminoheptanedioate => L-Lysine. meso-2,6-Diaminoheptanedioate <=> L-Lysine + CO2 (R00451, EC 4.1.1.20). Catalysed by diaminopimelate decarboxylase: TQ38_010960, lysA (TQ38_015170).

Reaction sequence 3:
1. 5-Phospho-alpha-D-ribose 1-diphosphate => 1-(5-Phospho-D-ribosyl)-ATP. 1-(5-Phospho-D-ribosyl)-ATP + Diphosphate <=> ATP + 5-Phospho-alpha-D-ribose 1-diphosphate (R01071, EC 2.4.2.17). Catalysed by ATP phosphoribosyltransferase: TQ38_010545.
2. 1-(5-Phospho-D-ribosyl)-ATP => Phosphoribosyl-AMP. 1-(5-Phospho-D-ribosyl)-ATP + H2O <=> Phosphoribosyl-AMP + Diphosphate (R04035, EC 3.6.1.31). Catalysed by phosphoribosyl-ATP pyrophosphohydrolase: TQ38_014430.
3. Phosphoribosyl-AMP => 5-(5-Phospho-D-ribosylaminoformimino)-1-(5-phosphoribosyl)-imidazole-4-carboxamide. Phosphoribosyl-AMP + H2O <=> 5-(5-Phospho-D-ribosylaminoformimino)-1-(5-phosphoribosyl)-imidazole-4-carboxamide (R04037, EC 3.5.4.19). Catalysed by phosphoribosyl-AMP cyclohydrolase: TQ38_009820.
4. 5-(5-Phospho-D-ribosylaminoformimino)-1-(5-phosphoribosyl)-imidazole-4-carboxamide <=> N-(5'-Phospho-D-1'-ribulosylformimino)-5-amino-1-(5''-phospho-D-ribosyl)-4-imidazolecarboxamide (R04640, EC 5.3.1.16). Catalysed by phosphoribosylformimino-5-aminoimidazole carboxamide ribotide isomerase: hisA (TQ38_014450).
5. N-(5'-Phospho-D-1'-ribulosylformimino)-5-amino-1-(5''-phospho-D-ribosyl)-4-imidazolecarboxamide => D-erythro-1-(Imidazol-4-yl)glycerol 3-phosphate. N-(5'-Phospho-D-1'-ribulosylformimino)-5-amino-1-(5''-phospho-D-ribosyl)-4-imidazolecarboxamide + L-Glutamine <=> D-erythro-1-(Imidazol-4-yl)glycerol 3-phosphate + 1-(5'-Phosphoribosyl)-5-amino-4-imidazolecarboxamide + L-Glutamate (R04558, EC 4.3.2.10). Catalysed by imidazole glycerol-phosphate synthase subunit HisF: TQ38_014440; imidazole glycerol-phosphate synthase subunit HisH: TQ38_014455.
6. D-erythro-1-(Imidazol-4-yl)glycerol 3-phosphate => 3-(Imidazol-4-yl)-2-oxopropyl phosphate. D-erythro-1-(Imidazol-4-yl)glycerol 3-phosphate <=> 3-(Imidazol-4-yl)-2-oxopropyl phosphate + H2O (R03457, EC 4.2.1.19). Catalysed by imidazoleglycerol-phosphate dehydratase: TQ38_014465.
7. 3-(Imidazol-4-yl)-2-oxopropyl phosphate => L-Histidinol phosphate. L-Histidinol phosphate + 2-Oxoglutarate <=> 3-(Imidazol-4-yl)-2-oxopropyl phosphate + L-Glutamate (R03243, EC 2.6.1.9). Catalysed by histidinol-phosphate aminotransferase: TQ38_014595.
8. L-Histidinol phosphate => L-Histidinol. L-Histidinol phosphate + H2O <=> L-Histidinol + Orthophosphate (R03013, EC 3.1.3.15). Catalysed by histidinol-phosphatase: TQ38_016175.
9. L-Histidinol => L-Histidinal. L-Histidinol + NAD+ <=> L-Histidinal + NADH + H+ (R03012, EC 1.1.1.23). Catalysed by histidinol dehydrogenase: hisD (TQ38_010550).
10. L-Histidinal => L-Histidine. L-Histidinal + H2O + NAD+ <=> L-Histidine + NADH + H+ (R01163, EC 1.1.1.23). Catalysed by histidinol dehydrogenase: hisD.

Reaction sequence 4:
1. Phosphoenolpyruvate + D-Erythrose 4-phosphate => 2-Dehydro-3-deoxy-D-arabino-heptonate 7-phosphate. Phosphoenolpyruvate + D-Erythrose 4-phosphate + H2O <=> 2-Dehydro-3-deoxy-D-arabino-heptonate 7-phosphate + Orthophosphate (R01826, EC 2.5.1.54). Catalysed by 3-deoxy-7-phosphoheptulonate synthase: TQ38_006605.
2. 2-Dehydro-3-deoxy-D-arabino-heptonate 7-phosphate => 3-Dehydroquinate. 2-Dehydro-3-deoxy-D-arabino-heptonate 7-phosphate <=> 3-Dehydroquinate + Orthophosphate (R03083, EC 4.2.3.4). Catalysed by 3-dehydroquinate synthase: TQ38_007340.
3. 3-Dehydroquinate => 3-Dehydroshikimate. 3-Dehydroquinate <=> 3-Dehydroshikimate + H2O (R03084, EC 4.2.1.10). Catalysed by 3-dehydroquinate dehydratase II: aroQ (TQ38_007200).
4. 3-Dehydroshikimate => Shikimate. Shikimate + NADP+ <=> 3-Dehydroshikimate + NADPH + H+ (R02413, EC 1.1.1.25). Catalysed by shikimate dehydrogenase: aroE (TQ38_000640), TQ38_024060.
5. Shikimate => Shikimate 3-phosphate. ATP + Shikimate <=> ADP + Shikimate 3-phosphate (R02412, EC 2.7.1.71). Catalysed by shikimate kinase: TQ38_007345.
6. Shikimate 3-phosphate => 5-O-(1-Carboxyvinyl)-3-phosphoshikimate. Phosphoenolpyruvate + Shikimate 3-phosphate <=> Orthophosphate + 5-O-(1-Carboxyvinyl)-3-phosphoshikimate (R03460, EC 2.5.1.19). Catalysed by 3-phosphoshikimate 1-carboxyvinyltransferase: aroA (TQ38_012235).
7. 5-O-(1-Carboxyvinyl)-3-phosphoshikimate => Chorismate. 5-O-(1-Carboxyvinyl)-3-phosphoshikimate <=> Chorismate + Orthophosphate (R01714, EC 4.2.3.5). Catalysed by chorismate synthase: TQ38_002810.

Reaction sequence 5:
1. Chorismate => Anthranilate. Chorismate + Ammonia <=> Anthranilate + Pyruvate + H2O (R00985, EC 4.1.3.27). Catalysed by anthranilate synthase component I: trpE (TQ38_008400); anthranilate synthase component II: TQ38_008385. Alternatively: Chorismate + L-Glutamine <=> Anthranilate + Pyruvate + L-Glutamate (R00986, EC 4.1.3.27). Catalysed by anthranilate synthase component I: trpE; anthranilate synthase component II: TQ38_008385.
2. Anthranilate => N-(5-Phospho-D-ribosyl)anthranilate. N-(5-Phospho-D-ribosyl)anthranilate + Diphosphate <=> Anthranilate + 5-Phospho-alpha-D-ribose 1-diphosphate (R01073, EC 2.4.2.18). Catalysed by anthranilate phosphoribosyltransferase: trpD (TQ38_008380).
3. N-(5-Phospho-D-ribosyl)anthranilate <=> 1-(2-Carboxyphenylamino)-1-deoxy-D-ribulose 5-phosphate (R03509, EC 5.3.1.24). Catalysed by phosphoribosylanthranilate isomerase: TQ38_012355.
4. 1-(2-Carboxyphenylamino)-1-deoxy-D-ribulose 5-phosphate => Indoleglycerol phosphate. 1-(2-Carboxyphenylamino)-1-deoxy-D-ribulose 5-phosphate <=> Indoleglycerol phosphate + CO2 + H2O (R03508, EC 4.1.1.48). Catalysed by indole-3-glycerol phosphate synthase: TQ38_008375.
5. Indoleglycerol phosphate => L-Tryptophan. L-Serine + Indoleglycerol phosphate <=> L-Tryptophan + D-Glyceraldehyde 3-phosphate + H2O (R02722, EC 4.2.1.20). Catalysed by tryptophan synthase alpha chain: TQ38_012375; tryptophan synthase beta chain: trpB (TQ38_008535), trpB (TQ38_012365).

Reaction sequence 6:
1. Glycerone phosphate <=> D-Glyceraldehyde 3-phosphate. D-Glyceraldehyde 3-phosphate <=> Glycerone phosphate (R01015, EC 5.3.1.1). Catalysed by triosephosphate isomerase (TIM): TQ38_008410.
2. D-Glyceraldehyde 3-phosphate <=> 3-Phospho-D-glyceroyl phosphate. D-Glyceraldehyde 3-phosphate + Orthophosphate + NAD+ <=> 3-Phospho-D-glyceroyl phosphate + NADH + H+ (R01061, EC 1.2.1.12). Catalysed by glyceraldehyde 3-phosphate dehydrogenase (phosphorylating): gap (TQ38_007690).
3. 3-Phospho-D-glyceroyl phosphate <=> 3-Phospho-D-glycerate. ATP + 3-Phospho-D-glycerate <=> ADP + 3-Phospho-D-glyceroyl phosphate (R01512, EC 2.7.2.3). Catalysed by phosphoglycerate kinase: pgk (TQ38_007695).
4. 3-Phospho-D-glycerate <=> 2-Phospho-D-glycerate. 2-Phospho-D-glycerate <=> 3-Phospho-D-glycerate (R01518, EC 5.4.2.11). Catalysed by 2,3-bisphosphoglycerate-dependent phosphoglycerate mutase: TQ38_000845.
5. 2-Phospho-D-glycerate <=> Phosphoenolpyruvate. 2-Phospho-D-glycerate <=> Phosphoenolpyruvate + H2O (R00658, EC 4.2.1.11). Catalysed by enolase 1/2/3: TQ38_010000.
6. Phosphoenolpyruvate => Pyruvate. ATP + Pyruvate <=> ADP + Phosphoenolpyruvate (R00200, EC 2.7.1.40). Catalysed by pyruvate kinase: pyk (TQ38_015775).

Reaction sequence 7:
1. L-Aspartate => 4-Phospho-L-aspartate. Reaction R00480 (TQ38_002840, TQ38_019220), as in step 1 of reaction sequence 2.
2. 4-Phospho-L-aspartate => L-Aspartate 4-semialdehyde. Reaction R02291 (TQ38_007105, TQ38_015650), as in step 2 of reaction sequence 2.
3. L-Aspartate 4-semialdehyde => L-Homoserine. L-Homoserine + NAD+ <=> L-Aspartate 4-semialdehyde + NADH + H+ (R01773, EC 1.1.1.3). Catalysed by homoserine dehydrogenase: TQ38_016150. Alternatively: L-Homoserine + NADP+ <=> L-Aspartate 4-semialdehyde + NADPH + H+ (R01775, EC 1.1.1.3). Catalysed by homoserine dehydrogenase: TQ38_016150.
4. L-Homoserine => O-Phospho-L-homoserine. ATP + L-Homoserine <=> ADP + O-Phospho-L-homoserine (R01771, EC 2.7.1.39). Catalysed by homoserine kinase type II: thrB (TQ38_006555).
5. O-Phospho-L-homoserine => L-Threonine. O-Phospho-L-homoserine + H2O <=> L-Threonine + Orthophosphate (R01466, EC 4.2.3.1). Catalysed by threonine synthase: TQ38_015080.

Reaction sequence 8:
1. L-Glutamate => N-Acetyl-L-glutamate. Acetyl-CoA + L-Glutamate <=> CoA + N-Acetyl-L-glutamate (R00259, EC 2.3.1.1). Catalysed by glutamate N-acetyltransferase / amino-acid N-acetyltransferase: TQ38_007500.
2. N-Acetyl-L-glutamate => N-Acetyl-L-glutamate 5-phosphate. ATP + N-Acetyl-L-glutamate <=> ADP + N-Acetyl-L-glutamate 5-phosphate (R02649, EC 2.7.2.8). Catalysed by acetylglutamate kinase: argB (TQ38_003855).
3. N-Acetyl-L-glutamate 5-phosphate => N-Acetyl-L-glutamate 5-semialdehyde. N-Acetyl-L-glutamate 5-semialdehyde + Orthophosphate + NADP+ <=> N-Acetyl-L-glutamate 5-phosphate + NADPH + H+ (R03443, EC 1.2.1.38). Catalysed by N-acetyl-gamma-glutamyl-phosphate reductase: argC (TQ38_015505).
4. N-Acetyl-L-glutamate 5-semialdehyde => N-Acetylornithine. N-Acetylornithine + 2-Oxoglutarate <=> N-Acetyl-L-glutamate 5-semialdehyde + L-Glutamate (R02283, EC 2.6.1.11). Catalysed by acetylornithine/N-succinyldiaminopimelate aminotransferase: TQ38_016080.
5. N-Acetylornithine => L-Ornithine. N-Acetylornithine + L-Glutamate <=> L-Ornithine + N-Acetyl-L-glutamate (R02282, EC 2.3.1.35). Catalysed by glutamate N-acetyltransferase / amino-acid N-acetyltransferase: TQ38_007500.

Reaction sequence 9:
1. D-Fructose 6-phosphate + D-Glyceraldehyde 3-phosphate <=> D-Erythrose 4-phosphate + D-Xylulose 5-phosphate (R01067, EC 2.2.1.1). Catalysed by transketolase: tkt (TQ38_007685).
2. D-Erythrose 4-phosphate + D-Fructose 6-phosphate <=> Sedoheptulose 7-phosphate + D-Glyceraldehyde 3-phosphate. Sedoheptulose 7-phosphate + D-Glyceraldehyde 3-phosphate <=> D-Erythrose 4-phosphate + D-Fructose 6-phosphate (R08575, EC 2.2.1.2). Catalysed by transaldolase: fsa (TQ38_008000).
3. Sedoheptulose 7-phosphate + D-Glyceraldehyde 3-phosphate <=> D-Ribose 5-phosphate + D-Xylulose 5-phosphate (R01641, EC 2.2.1.1). Catalysed by transketolase: tkt.
4. D-Xylulose 5-phosphate <=> D-Ribulose 5-phosphate. D-Ribulose 5-phosphate <=> D-Xylulose 5-phosphate (R01529, EC 5.1.3.1). Catalysed by ribulose-phosphate 3-epimerase: TQ38_016450.
5. D-Ribulose 5-phosphate <=> D-Ribose 5-phosphate. D-Ribose 5-phosphate <=> D-Ribulose 5-phosphate (R01056, EC 5.3.1.6). Catalysed by ribose 5-phosphate isomerase B: rpiB (TQ38_010070).

Reaction sequence 10:
1. 3-Phospho-D-glycerate <=> 3-Phosphonooxypyruvate. 3-Phospho-D-glycerate + NAD+ <=> 3-Phosphonooxypyruvate + NADH + H+ (R01513, EC 1.1.1.95). Catalysed by D-3-phosphoglycerate dehydrogenase / 2-oxoglutarate reductase: TQ38_006000.
2. 3-Phosphonooxypyruvate <=> O-Phospho-L-serine. O-Phospho-L-serine + 2-Oxoglutarate <=> 3-Phosphonooxypyruvate + L-Glutamate (R04173, EC 2.6.1.52). Catalysed by phosphoserine aminotransferase: TQ38_005995.
3. O-Phospho-L-serine => L-Serine. O-Phospho-L-serine + H2O <=> L-Serine + Orthophosphate (R00582, EC 3.1.3.3). Catalysed by phosphoserine phosphatase: serB (TQ38_010170).

Reaction sequence 11:
1. Chorismate <=> Prephenate (R01715, EC 5.4.99.5). Catalysed by chorismate mutase: TQ38_007050.
2. Prephenate => Phenylpyruvate. Prephenate <=> Phenylpyruvate + H2O + CO2 (R01373, EC 4.2.1.51). Catalysed by prephenate dehydratase: TQ38_001640.
3. Phenylpyruvate => L-Phenylalanine. L-Phenylalanine + 2-Oxoglutarate <=> Phenylpyruvate + L-Glutamate (R00694, EC 2.6.1.1, 2.6.1.57, 2.6.1.9). Catalysed by aspartate aminotransferase: TQ38_015865; histidinol-phosphate aminotransferase: TQ38_014595; aromatic-amino-acid transaminase: TQ38_012910.

Reaction sequence 12:
1. Chorismate => Prephenate. Reaction R01715 (TQ38_007050), as in step 1 of reaction sequence 11.
2. Prephenate => L-Arogenate. Oxaloacetate + L-Arogenate <=> L-Aspartate + Prephenate (R01731, EC 2.6.1.57). Catalysed by aromatic-amino-acid transaminase: TQ38_012910.
3. L-Arogenate => L-Tyrosine. L-Arogenate + NAD+ <=> L-Tyrosine + CO2 + NADH + H+ (R00732, EC 1.3.1.43). Catalysed by cyclohexadieny/prephenate dehydrogenase: TQ38_014600.

Reaction sequence 13:
1. Oxaloacetate + Acetyl-CoA => Citrate. Citrate + CoA <=> Acetyl-CoA + H2O + Oxaloacetate (R00351, EC 2.3.3.1, 2.3.3.5). Catalysed by citrate synthase: gltA (TQ38_008345); 2-methylcitrate synthase: TQ38_026865.
2. Citrate => Isocitrate. Citrate <=> cis-Aconitate + H2O (R01325, EC 4.2.1.3). Catalysed by aconitate hydratase 2 / 2-methylisocitrate dehydratase: TQ38_017775; aconitate hydratase A / 2-methylisocitrate dehydratase: acnA (TQ38_015730), acnA (TQ38_026875). Then: Isocitrate <=> cis-Aconitate + H2O (R01900, EC 4.2.1.3). Catalysed by aconitate hydratase 2 / 2-methylisocitrate dehydratase: TQ38_017775; aconitate hydratase A / 2-methylisocitrate dehydratase: acnA. Alternatively: Citrate <=> Isocitrate (R01324, EC 4.2.1.3). Catalysed by aconitate hydratase 2 / 2-methylisocitrate dehydratase: TQ38_017775; aconitate hydratase A / 2-methylisocitrate dehydratase: acnA.
3. Isocitrate => 2-Oxoglutarate. Isocitrate + NADP+ <=> Oxalosuccinate + NADPH + H+ (R01899, EC 1.1.1.42). Catalysed by isocitrate dehydrogenase: TQ38_011620. Then: Oxalosuccinate <=> 2-Oxoglutarate + CO2 (R00268, EC 1.1.1.42). Catalysed by isocitrate dehydrogenase: TQ38_011620. Alternatively: Isocitrate + NADP+ <=> 2-Oxoglutarate + CO2 + NADPH + H+ (R00267, EC 1.1.1.42). Catalysed by isocitrate dehydrogenase: TQ38_011620.

Reaction sequence 14:
1. L-Glutamate => L-Glutamyl 5-phosphate. ATP + L-Glutamate <=> ADP + L-Glutamyl 5-phosphate (R00239, EC 2.7.2.11). Catalysed by glutamate 5-kinase: TQ38_013780.
2. L-Glutamyl 5-phosphate => L-Glutamate 5-semialdehyde. L-Glutamate 5-semialdehyde + Orthophosphate + NADP+ <=> L-Glutamyl 5-phosphate + NADPH + H+ (R03313, EC 1.2.1.41). Catalysed by glutamate-5-semialdehyde dehydrogenase: TQ38_000445.
3. L-Glutamate 5-semialdehyde => (S)-1-Pyrroline-5-carboxylate. L-Glutamate 5-semialdehyde <=> (S)-1-Pyrroline-5-carboxylate + H2O (R03314). Non-enzymatic.
4. (S)-1-Pyrroline-5-carboxylate => L-Proline. L-Proline + NADP+ <=> (S)-1-Pyrroline-5-carboxylate + NADPH + H+ (R01251, EC 1.5.1.2). Catalysed by pyrroline-5-carboxylate reductase: TQ38_013805.

Reaction sequence 15:
1. Carbamoyl phosphate + L-Ornithine => L-Citrulline. Carbamoyl phosphate + L-Ornithine <=> Orthophosphate + L-Citrulline (R01398, EC 2.1.3.3). Catalysed by ornithine carbamoyltransferase: argF (TQ38_016075).
2. L-Citrulline + L-Aspartate => N-(L-Arginino)succinate. ATP + L-Citrulline + L-Aspartate <=> AMP + Diphosphate + N-(L-Arginino)succinate (R01954, EC 6.3.4.5). Catalysed by argininosuccinate synthase: TQ38_012720.
3. N-(L-Arginino)succinate => L-Arginine + Fumarate. N-(L-Arginino)succinate <=> Fumarate + L-Arginine (R01086, EC 4.3.2.1). Catalysed by argininosuccinate lyase: argH (TQ38_015180).

Reaction sequence 16:
1. L-Serine => O-Acetyl-L-serine. L-Serine + Acetyl-CoA <=> O-Acetyl-L-serine + CoA (R00586, EC 2.3.1.30). Catalysed by serine O-acetyltransferase: TQ38_007300.
2. O-Acetyl-L-serine + Hydrogen sulfide => L-Cysteine. O-Acetyl-L-serine + Hydrogen sulfide <=> L-Cysteine + Acetate (R00897, EC 2.5.1.47). Catalysed by cysteine synthase: cysK (TQ38_009815), TQ38_013915.

Reaction sequence 17 (genes listed for only part of it):
1. L-Aspartate => 4-Phospho-L-aspartate. Reaction R00480 (TQ38_002840, TQ38_019220), as in step 1 of reaction sequence 2.
2. 4-Phospho-L-aspartate => L-Aspartate 4-semialdehyde. Reaction R02291 (TQ38_007105, TQ38_015650), as in step 2 of reaction sequence 2.
3. L-Aspartate 4-semialdehyde => L-Homoserine. Reaction R01773 (TQ38_016150), as in step 3 of reaction sequence 7. Alternatively: Reaction R01775 (TQ38_016150), as in step 3 of reaction sequence 7.
4. L-Homoserine => O-Succinyl-L-homoserine. Succinyl-CoA + L-Homoserine <=> CoA + O-Succinyl-L-homoserine (R01777, EC 2.3.1.46). Catalysed by homoserine O-acetyltransferase/O-succinyltransferase: TQ38_014590.
5. O-Succinyl-L-homoserine => L-Cystathionine. Reaction R03260.
6. From the product of step 3: L-Homoserine => O-Phospho-L-homoserine. Reaction R01771 (thrB), as in step 4 of reaction sequence 7.
7. O-Phospho-L-homoserine => L-Cystathionine. Reaction R13363.
8. L-Cystathionine => L-Homocysteine. L-Cystathionine + H2O <=> L-Homocysteine + Ammonia + Pyruvate (R01286, EC 4.4.1.13). Catalysed by cysteine-S-conjugate beta-lyase: metC (TQ38_013120), metC (TQ38_022905).
9. L-Homocysteine => L-Methionine. 5-Methyltetrahydrofolate + L-Homocysteine <=> Tetrahydrofolate + L-Methionine (R00946, EC 2.1.1.13). Catalysed by 5-methyltetrahydrofolate--homocysteine methyltransferase: TQ38_015690, metH (TQ38_015700). Alternatively: 5-Methyltetrahydropteroyltri-L-glutamate + L-Homocysteine <=> Tetrahydropteroyltri-L-glutamate + L-Methionine (R04405, EC 2.1.1.14). Catalysed by 5-methyltetrahydropteroyltriglutamate--homocysteine methyltransferase: TQ38_026840.

Reaction sequence 18:
1. Chorismate => Prephenate. Reaction R01715 (TQ38_007050), as in step 1 of reaction sequence 11.
2. Prephenate => 3-(4-Hydroxyphenyl)pyruvate. Prephenate + NAD+ <=> 3-(4-Hydroxyphenyl)pyruvate + CO2 + NADH + H+ (R01728, EC 1.3.1.12). Catalysed by cyclohexadieny/prephenate dehydrogenase: TQ38_014600.
3. 3-(4-Hydroxyphenyl)pyruvate => L-Tyrosine. L-Tyrosine + 2-Oxoglutarate <=> 3-(4-Hydroxyphenyl)pyruvate + L-Glutamate (R00734, EC 2.6.1.1, 2.6.1.57, 2.6.1.9). Catalysed by aspartate aminotransferase: TQ38_015865; histidinol-phosphate aminotransferase: TQ38_014595; aromatic-amino-acid transaminase: TQ38_012910.

Reaction sequence 19 (genes listed for only part of it):
1. Pyruvate => (R)-2-Methylmalate. Reaction R07399.
2. (R)-2-Methylmalate => 2-Methylmaleate. (R)-2-Methylmalate <=> 2-Methylmaleate + H2O (R03896, EC 4.2.1.35). Catalysed by 3-isopropylmalate/(R)-2-methylmalate dehydratase large subunit: leuC (TQ38_004235), leuC (TQ38_023410), TQ38_023515; 3-isopropylmalate/(R)-2-methylmalate dehydratase small subunit: leuD (TQ38_004225), leuD (TQ38_023405), leuD (TQ38_023510).
3. 2-Methylmaleate => D-erythro-3-Methylmalate. 2-Methylmaleate + H2O <=> D-erythro-3-Methylmalate (R03898, EC 4.2.1.35). Catalysed by 3-isopropylmalate/(R)-2-methylmalate dehydratase large subunit: leuC, TQ38_023515; 3-isopropylmalate/(R)-2-methylmalate dehydratase small subunit: leuD.
4. D-erythro-3-Methylmalate => 2-Oxobutanoate. 2-Oxobutanoate + CO2 + NADH + H+ <=> D-erythro-3-Methylmalate + NAD+ (R00994, EC 1.1.1.85). Catalysed by 3-isopropylmalate dehydrogenase: leuB (TQ38_011895).

Further reactions:
- L-Threonine => 2-Oxobutanoate. L-Threonine <=> 2-Oxobutanoate + Ammonia (R00996, EC 4.3.1.19). Catalysed by threonine dehydratase: TQ38_011315, TQ38_015540.
- L-Methionine => S-Adenosyl-L-methionine. Orthophosphate + Diphosphate + S-Adenosyl-L-methionine <=> ATP + L-Methionine + H2O (R00177, EC 2.5.1.6). Catalysed by S-adenosylmethionine synthetase: TQ38_001880.
- S-Adenosyl-L-homocysteine => S-Ribosyl-L-homocysteine. S-Adenosyl-L-homocysteine + H2O <=> S-Ribosyl-L-homocysteine + Adenine (R00194, EC 3.2.2.9). Catalysed by adenosylhomocysteine nucleosidase: TQ38_012795.
- D-Fructose 1,6-bisphosphate <=> D-Glyceraldehyde 3-phosphate. D-Fructose 1,6-bisphosphate <=> Glycerone phosphate + D-Glyceraldehyde 3-phosphate (R01068, EC 4.1.2.13). Catalysed by fructose-bisphosphate aldolase, class I: TQ38_007705.
- L-Arogenate => L-Phenylalanine. L-Arogenate <=> L-Phenylalanine + H2O + CO2 (R00691, EC 4.2.1.51). Catalysed by prephenate dehydratase: TQ38_001640.
- D-Ribose 5-phosphate => 5-Phospho-alpha-D-ribose 1-diphosphate. ATP + D-Ribose 5-phosphate <=> AMP + 5-Phospho-alpha-D-ribose 1-diphosphate (R01049, EC 2.7.6.1). Catalysed by ribose-phosphate pyrophosphokinase: TQ38_016165.
- L-Aspartate 4-semialdehyde => L-2,4-Diaminobutanoate. L-Glutamate + L-Aspartate 4-semialdehyde <=> 2-Oxoglutarate + L-2,4-Diaminobutanoate (R06977, EC 2.6.1.76). Catalysed by diaminobutyrate-2-oxoglutarate transaminase: ectB (TQ38_019235).
- 3-Methyl-2-oxobutanoic acid => alpha-Isopropylmalate. alpha-Isopropylmalate + CoA <=> Acetyl-CoA + 3-Methyl-2-oxobutanoic acid + H2O (R01213, EC 2.3.3.13). Catalysed by 2-isopropylmalate synthase: leuA (TQ38_007935).
- alpha-Isopropylmalate => (2R,3S)-3-Isopropylmalate. (2R,3S)-3-Isopropylmalate <=> alpha-Isopropylmalate (R10170, EC 4.2.1.33). Catalysed by 3-isopropylmalate/(R)-2-methylmalate dehydratase large subunit: leuC, TQ38_023515; 3-isopropylmalate/(R)-2-methylmalate dehydratase small subunit: leuD.
- (2R,3S)-3-Isopropylmalate => 4-Methyl-2-oxopentanoate. (2R,3S)-3-Isopropylmalate + NAD+ <=> 4-Methyl-2-oxopentanoate + CO2 + NADH + H+ (R10052, EC 1.1.1.85). Catalysed by 3-isopropylmalate dehydrogenase: leuB.
- L-Aspartate <=> Oxaloacetate. L-Aspartate + 2-Oxoglutarate <=> Oxaloacetate + L-Glutamate (R00355, EC 2.6.1.1). Catalysed by aspartate aminotransferase: TQ38_015865.
- L-Aspartate => L-Asparagine. ATP + L-Aspartate + L-Glutamine + H2O <=> AMP + Diphosphate + L-Asparagine + L-Glutamate (R00578, EC 6.3.5.4). Catalysed by asparagine synthase (glutamine-hydrolysing): TQ38_004615, TQ38_008725, TQ38_010910, TQ38_014760, TQ38_026920.
- L-Glutamate => L-Glutamine. ATP + L-Glutamate + Ammonia <=> ADP + Orthophosphate + L-Glutamine (R00253, EC 6.3.1.2). Catalysed by glutamine synthetase: glnA (TQ38_015515).
- L-Glutamine => L-Glutamate. 2 L-Glutamate + NADP+ <=> L-Glutamine + 2-Oxoglutarate + NADPH + H+ (R00114, EC 1.4.1.13). Catalysed by glutamate synthase (NADPH) large chain: TQ38_001160; glutamate synthase (NADPH) small chain: gltD (TQ38_001155).
- L-Threonine <=> Glycine. L-Threonine <=> Glycine + Acetaldehyde (R00751, EC 4.1.2.48). Catalysed by threonine aldolase: TQ38_016400.
- Glycine <=> L-Serine. 5,10-Methylenetetrahydrofolate + Glycine + H2O <=> Tetrahydrofolate + L-Serine (R00945, EC 2.1.2.1). Catalysed by glycine hydroxymethyltransferase: glyA (TQ38_010075).
- L-Serine => Pyruvate. L-Serine <=> Pyruvate + Ammonia (R00220, EC 4.3.1.17, 4.3.1.19). Catalysed by L-serine dehydratase: TQ38_023660; threonine dehydratase: TQ38_011315, TQ38_015540.
- L-Ornithine => L-Proline. L-Ornithine <=> L-Proline + Ammonia (R00671, EC 4.3.1.12). Catalysed by ornithine cyclodeaminase: TQ38_023115.
- (S)-1-Pyrroline-5-carboxylate => L-Proline. L-Proline + NAD+ <=> (S)-1-Pyrroline-5-carboxylate + NADH + H+ (R01248, EC 1.5.1.2). Catalysed by pyrroline-5-carboxylate reductase: TQ38_013805.
- O-Phospho-L-serine => L-Cysteine. O-Phospho-L-serine + Hydrogen sulfide <=> L-Cysteine + Orthophosphate (R07274, EC 2.5.1.47). Catalysed by cysteine synthase: cysK, TQ38_013915.
- L-Phenylalanine => L-Tyrosine. Tetrahydrobiopterin + L-Phenylalanine + Oxygen <=> Dihydrobiopterin + L-Tyrosine + H2O (R01795, EC 1.14.16.1). Catalysed by phenylalanine-4-hydroxylase: TQ38_014180.
- L-Histidinol => L-Histidine. L-Histidinol + 2 NAD+ + H2O <=> L-Histidine + 2 NADH + 2 H+ (R01158, EC 1.1.1.23). Catalysed by histidinol dehydrogenase: hisD.
- L-Leucine <=> 4-Methyl-2-oxopentanoate. L-Leucine + 2-Oxoglutarate <=> 4-Methyl-2-oxopentanoate + L-Glutamate (R01090, EC 2.6.1.42). Catalysed by branched-chain amino acid aminotransferase: TQ38_011925, TQ38_020040.

This pathway is Biosynthesis of amino acids - Novosphingobium sp. P6W.
KEGG pathway nov01230
Class: Pathway map

Modules complete in this genome:
- Valine/isoleucine biosynthesis, pyruvate => valine / 2-oxobutanoate => isoleucine (M00019)
- Serine biosynthesis, glycerate-3P => serine (M00020)
- Cysteine biosynthesis, serine => cysteine (M00021)
- Shikimate pathway, phosphoenolpyruvate + erythrose-4P => chorismate (M00022)
- Tryptophan biosynthesis, chorismate => tryptophan (M00023)
- Phenylalanine biosynthesis, chorismate => phenylpyruvate => phenylalanine (M00024)
- Histidine biosynthesis, PRPP => histidine (M00026)
- Ornithine biosynthesis, glutamate => ornithine (M00028)
- Ectoine biosynthesis, aspartate => ectoine (M00033)
- Tyrosine biosynthesis, chorismate => arogenate => tyrosine (M00040)
- Citrate cycle, first carbon oxidation, oxaloacetate => 2-oxoglutarate (M00010)
- Glycolysis, core module involving three-carbon compounds (M00002)
- PRPP biosynthesis, ribose-5P => PRPP (M00005)
- Pentose phosphate pathway, non-oxidative phase, fructose-6P => ribose-5P (M00007)
- Proline biosynthesis, glutamate => proline (M00015)
- Lysine biosynthesis, succinyl-DAP pathway, aspartate => lysine (M00016)
- Threonine biosynthesis, aspartate => homoserine => threonine (M00018)
- Isoleucine biosynthesis, threonine => 2-oxobutanoate => isoleucine (M00570)
- Leucine biosynthesis, 2-oxoisovalerate => 2-oxoisocaproate (M00432)
- Arginine biosynthesis, ornithine => arginine (M00844)
